Cyanoamino acid metabolism in Rickettsia japonica
Subsystem of 35790.36 (emmamglass/PATHGENN), a genome-scale metabolic model of Rickettsia japonica. It holds 3 reactions and 1 gene.
The model file names no subsystems; reactions are grouped by the subsystem or pathway that their identifiers have in BiGG, VMH, KEGG or MetaCyc, so a group may be only a fragment of its pathway.
The model names genes by KEGG entries, such as rja:RJP_0811. These are probably homologs, not this organism's own genes.

1. (R)-Prunasin beta-D-glucohydrolase (rxn15343_c), EC 3.2.1.118
   H2O + (R)-Prunasin <-> Mandelonitrile + ALPHA-D-GLUCOSE  (cytosol)
   Genes: rja:RJP_0811

2. amygdalin beta-glucosidase (rxn15387_c), EC 3.2.1.117
   (R)-Prunasin + ALPHA-D-GLUCOSE <-> (R)-Amygdalin + H2O  (cytosol)
   Genes: rja:RJP_0811

3. rxn40387_c
   UDP-glucose + (R)-Prunasin <-> UDP + (R)-Amygdalin  (cytosol)